One subsystem of KBase model GCF_000006765.1, a genome-scale metabolic model of Pseudomonas aeruginosa PAO1: 7 reactions and 10 genes.
The model file names no subsystems; reactions are grouped by the subsystem or pathway that their identifiers have in BiGG, VMH, KEGG or MetaCyc, so a group may be only a fragment of its pathway.

1. ATP:D-fructose-1-phosphate 6-phosphotransferase, EC 2.7.1.56
   ATP + D-fructose-1-phosphate <-> ADP + H+ + D-fructose-1,6-bisphosphate  (cytosol)
   Genes: fruK

2. D-Fructose 1-phosphate D-glyceraldehyde-3-phosphate-lyase, EC 4.1.2.13
   D-fructose-1-phosphate <-> Glycerone-phosphate + D-Glyceraldehyde  (cytosol)
   Genes: fda

3. D-Mannitol:NAD+ 2-oxidoreductase, EC 1.1.1.11, 1.1.1.124, 1.1.1.138
   NAD + D-Mannitol <-> NADH + H+ + D-Fructose  (cytosol)
   Genes: mtlD

4. D-Mannose 6-phosphate 1,6-phosphomutase, EC 5.4.2.8
   D-mannose-6-phosphate <-> D-Mannose1-phosphate  (cytosol)
   Genes: algC

5. GDP:D-mannose-1-phosphate guanylyltransferase, EC 2.7.7.22
   GDP + D-Mannose1-phosphate <-> Phosphate + GDP-mannose  (cytosol)
   Genes: algA and pslB and wbpW

6. GDP-mannose 4,6-hydro-lyase (GDP-4-dehydro-6-deoxy-D-mannose-forming), EC 4.2.1.47
   GDP-mannose -> H2O + GDP-4-dehydro-D-rhamnose  (cytosol)
   Genes: rmd and gmd

7. GDP-D-mannose:NAD+ 6-oxidoreductase, EC 1.1.1.132
   H2O + 2 NAD + GDP-mannose <-> 2 NADH + 3 H+ + GDP-D-mannuronate  (cytosol)
   Genes: algD

Genes: rmd, gmd, fruK, algD, fda, algA, pslB, wbpW, mtlD, algC

Subsystem: Fructose and mannose metabolism